Reactions with no subsystem in [Eubacterium] sp. CAG:603 & sp.  2789STDY5608818 (metagenomic species pangenome msp_0493) (part 2 of 3)
Subsystem of Gut microbiome atlas model msp_0493, a genome-scale metabolic model of [Eubacterium] sp. CAG:603 & sp.  2789STDY5608818 (metagenomic species pangenome msp_0493). It holds 580 reactions.

- H2O + Diisopentadecanoylphosphatidylglycerophosphate -> Phosphate + H+ + Diisopentadecanoylphosphatidylglycerol in the cytosol. isopentadecanoyl-Phosphatidylglycerophosphate phosphohydrolase (EC 3.1.3.27), no gene assigned.
- H2O + 1,2-diisopentadecanoyl-sn-glycerol 3-phosphate -> Phosphate + H+ + 1,2-Diisopentadecanoyl-sn-glycerol in the cytosol. isopentadecanoyl-phosphatidic acid phosphatase (EC 3.1.3.4), no gene assigned.
- ATP + 1,2-Diisopentadecanoyl-sn-glycerol -> ADP + 1,2-diisopentadecanoyl-sn-glycerol 3-phosphate in the cytosol. isopentadecanoyl-Diacylglycerol kinase (EC 2.7.1.107), no gene assigned.
- Glycerol-3-phosphate + fa4coa -> CoA + 1-anteisopentadecanoyl-sn-glycerol 3-phosphate in the cytosol. anteisopentadecanoyl-glycerol-3-phosphate O-acyltransferase (EC 2.3.1.15), no gene assigned.
- fa4coa + 1-anteisopentadecanoyl-sn-glycerol 3-phosphate -> CoA + 1,2-dianteisopentadecanoyl-sn-glycerol 3-phosphate in the cytosol. anteisopentadecanoyl-1-acylglycerol-3-phosphate O-acyltransferase (EC 2.3.1.51), no gene assigned.
- CTP + 1,2-dianteisopentadecanoyl-sn-glycerol 3-phosphate <-> PPi + CDP-1,2-dianteisopentadecanoylglycerol in the cytosol. anteisopentadecanoyl-phosphatidate cytidylyltransferase (EC 2.7.7.41), no gene assigned.
- Glycerol-3-phosphate + CDP-1,2-dianteisopentadecanoylglycerol -> CMP + Dianteisopentadecanoylphosphatidylglycerophosphate in the cytosol. anteisopentadecanoyl-CDPdiacylglycerol:sn-glycerol-3-phosphate 3-phosphatidyltransferase (EC 2.7.8.5), no gene assigned.
- H2O + Dianteisopentadecanoylphosphatidylglycerophosphate -> Phosphate + H+ + Dianteisopentadecanoylphosphatidylglycerol in the cytosol. anteisopentadecanoyl-Phosphatidylglycerophosphate phosphohydrolase (EC 3.1.3.27), no gene assigned.
- H2O + 1,2-dianteisopentadecanoyl-sn-glycerol 3-phosphate -> Phosphate + H+ + 1,2-Dianteisopentadecanoyl-sn-glycerol in the cytosol. anteisopentadecanoyl-phosphatidic acid phosphatase (EC 3.1.3.4), no gene assigned.
- ATP + 1,2-Dianteisopentadecanoyl-sn-glycerol -> ADP + 1,2-dianteisopentadecanoyl-sn-glycerol 3-phosphate in the cytosol. anteisopentadecanoyl-Diacylglycerol kinase (EC 2.7.1.107), no gene assigned.
- Glycerol-3-phosphate + fa6coa -> CoA + 1-isohexadecanoyl-sn-glycerol 3-phosphate in the cytosol. isohexadecanoyl-glycerol-3-phosphate O-acyltransferase (EC 2.3.1.15), no gene assigned.
- fa6coa + 1-isohexadecanoyl-sn-glycerol 3-phosphate -> CoA + 1,2-diisohexadecanoyl-sn-glycerol 3-phosphate in the cytosol. isohexadecanoyl-1-acylglycerol-3-phosphate O-acyltransferase (EC 2.3.1.51), no gene assigned.
- CTP + 1,2-diisohexadecanoyl-sn-glycerol 3-phosphate <-> PPi + CDP-1,2-diisohexadecanoylglycerol in the cytosol. isohexadecanoyl-phosphatidate cytidylyltransferase (EC 2.7.7.41), no gene assigned.
- Glycerol-3-phosphate + CDP-1,2-diisohexadecanoylglycerol -> CMP + Diisohexadecanoylphosphatidylglycerophosphate in the cytosol. isohexadecanoyl-CDPdiacylglycerol:sn-glycerol-3-phosphate 3-phosphatidyltransferase (EC 2.7.8.5), no gene assigned.
- H2O + Diisohexadecanoylphosphatidylglycerophosphate -> Phosphate + H+ + Diisohexadecanoylphosphatidylglycerol in the cytosol. isohexadecanoyl-Phosphatidylglycerophosphate phosphohydrolase (EC 3.1.3.27), no gene assigned.
- H2O + 1,2-diisohexadecanoyl-sn-glycerol 3-phosphate -> Phosphate + H+ + 1,2-Diisohexadecanoyl-sn-glycerol in the cytosol. isohexadecanoyl-phosphatidic acid phosphatase (EC 3.1.3.4), no gene assigned.
- ATP + 1,2-Diisohexadecanoyl-sn-glycerol -> ADP + 1,2-diisohexadecanoyl-sn-glycerol 3-phosphate in the cytosol. isohexadecanoyl-Diacylglycerol kinase (EC 2.7.1.107), no gene assigned.
- Palmitoyl-CoA + 1-hexadecanoyl-sn-glycerol 3-phosphate -> CoA + 1,2-dihexadecanoyl-sn-glycerol 3-phosphate in the cytosol. palmitoyl-1-acylglycerol-3-phosphate O-acyltransferase (EC 2.3.1.51), no gene assigned.
- H2O + 1,2-dihexadecanoyl-sn-glycerol 3-phosphate -> Phosphate + H+ + 1,2-Diacyl-sn-glycerol dihexadecanoyl in the cytosol. Phosphatidate phosphatase (n-C16:0) (EC 3.1.3.4), no gene assigned.
- ATP + 1,2-Diacyl-sn-glycerol dihexadecanoyl -> ADP + 1,2-dihexadecanoyl-sn-glycerol 3-phosphate in the cytosol. diacylglycerol kinase (n-C16:0) (EC 2.7.1.107), no gene assigned.
- H2O + 1,2-dihexadecanoyl-sn-glycerol 3-phosphate -> H+ + Palmitate + 2-hexadecanoyl-sn-glycerol 3-phosphate in the cytosol. Phospholipase A1 (phosphatidate, n-C16:0) (periplasm) (EC 3.1.1.32), no gene assigned.
- H2O + 2-hexadecanoyl-sn-glycerol 3-phosphate -> H+ + Glycerol-3-phosphate + Palmitate in the cytosol. Lysophospholipase L2 (2-acylglycerophosphotidate, n-C16:0) (EC 3.1.1.5), no gene assigned.
- H2O + 1,2-dihexadecanoyl-sn-glycerol 3-phosphate -> H+ + Palmitate + 1-hexadecanoyl-sn-glycerol 3-phosphate in the cytosol. Phospholipase A2 (phosphatidate, n-C16:0) (periplasm) (EC 3.1.1.4), no gene assigned.
- H2O + 1,2-dioctadecanoyl-sn-glycerol 3-phosphate -> H+ + ocdca + 1-octadecanoyl-sn-glycerol 3-phosphate in the cytosol. Phospholipase A2 (phosphatidate, n-C18:0) (periplasm) (EC 3.1.1.4), no gene assigned.
- H2O + 1-octadecanoyl-sn-glycerol 3-phosphate -> H+ + Glycerol-3-phosphate + ocdca in the cytosol. Lysophospholipase L1 (2-acylglycerophosphotidate, n-C18:0) (periplasm) (EC 3.1.1.5), no gene assigned.
- H2O + 1-Acyl-sn-glycero-3-phosphoglycerol octadecanoyl -> H+ + ocdca + Glycerophosphoglycerol in the cytosol. Lysophospholipase L1 (2-acylglycerophosphoglycerol, n-C18:0) (periplasm) (EC 3.1.1.5), no gene assigned.
- H2O + 2-Acyl-sn-glycero-3-phosphoethanolamine (n-C18:0) -> H+ + Glycerophosphoethanolamine + ocdca in the cytosol. Lysophospholipase L2 (2-acylglycerophosphoethanolamine, n-C18:0) (EC 3.1.1.5), no gene assigned.
- 2 H+ + phosphatidylserine dioctadecanoyl <-> CO2 + phosphatidylethanolamine dioctadecanoyl in the cytosol. Phosphatidylserine decarboxylase (n-C18:0) (EC 4.1.1.65), no gene assigned.
- H2O + 2-Acyl-sn-glycero-3-phosphoglycerol octadecanoyl -> H+ + ocdca + Glycerophosphoglycerol in the cytosol. Lysophospholipase L2 (2-acylglycerophosphoglycerol, n-C18:0) (EC 3.1.1.5), no gene assigned.
- H2O + 1,2-dihexadec-9-enoyl-sn-glycerol 3-phosphate -> H+ + hexadecenoate + 1-hexadec-9-enoyl-sn-glycerol 3-phosphate in the cytosol. Phospholipase A2 (phosphatidate, n-C16:1) (periplasm) (EC 3.1.1.4), no gene assigned.
- H2O + 1-hexadec-9-enoyl-sn-glycerol 3-phosphate -> H+ + Glycerol-3-phosphate + hexadecenoate in the cytosol. Lysophospholipase L1 (2-acylglycerophosphotidate, n-C16:1) (periplasm) (EC 3.1.1.5), no gene assigned.
- H2O + 1-tetradec-7-enoyl-sn-glycerol 3-phosphate -> H+ + Glycerol-3-phosphate + tetradecenoate in the cytosol. Lysophospholipase L1 (2-acylglycerophosphotidate, n-C14:1) (periplasm) (EC 3.1.1.5), no gene assigned.
- CTP + 1,2-ditetradec-7-enoyl-sn-glycerol 3-phosphate <-> PPi + CDP-1,2-ditetradec-7-enoylglycerol in the cytosol. CDP-diacylglycerol synthetase (n-C14:1) (EC 2.7.7.41), no gene assigned.
- H2O + 1,2-ditetradec-7-enoyl-sn-glycerol 3-phosphate -> Phosphate + H+ + 1,2-Diacyl-sn-glycerol ditetradec-7-enoyl in the cytosol. Phosphatidate phosphatase (n-C14:1) (EC 3.1.3.4), no gene assigned.
- ATP + 1,2-Diacyl-sn-glycerol ditetradec-7-enoyl -> ADP + 1,2-ditetradec-7-enoyl-sn-glycerol 3-phosphate in the cytosol. diacylglycerol kinase (n-C14:1) (EC 2.7.1.107), no gene assigned.
- H2O + 1,2-ditetradec-7-enoyl-sn-glycerol 3-phosphate -> H+ + tetradecenoate + 2-tetradec-7-enoyl-sn-glycerol 3-phosphate in the cytosol. Phospholipase A1 (phosphatidate, n-C14:1) (periplasm) (EC 3.1.1.32), no gene assigned.
- H2O + 2-tetradec-7-enoyl-sn-glycerol 3-phosphate -> H+ + Glycerol-3-phosphate + tetradecenoate in the cytosol. Lysophospholipase L2 (2-acylglycerophosphotidate, n-C14:1) (EC 3.1.1.5), no gene assigned.
- H2O + 1,2-ditetradec-7-enoyl-sn-glycerol 3-phosphate -> H+ + tetradecenoate + 1-tetradec-7-enoyl-sn-glycerol 3-phosphate in the cytosol. Phospholipase A2 (phosphatidate, n-C14:1) (periplasm) (EC 3.1.1.4), no gene assigned.
- CTP + 1,2-didodecanoyl-sn-glycerol 3-phosphate <-> PPi + CDP-1,2-didodecanoylglycerol in the cytosol. CDP-diacylglycerol synthetase (n-C12:0) (EC 2.7.7.41), no gene assigned.
- H2O + 1,2-didodecanoyl-sn-glycerol 3-phosphate -> Phosphate + H+ + 1,2-Diacyl-sn-glycerol didodecanoyl in the cytosol. Phosphatidate phosphatase (n-C12:0) (EC 3.1.3.4), no gene assigned.
- ATP + 1,2-Diacyl-sn-glycerol didodecanoyl -> ADP + 1,2-didodecanoyl-sn-glycerol 3-phosphate in the cytosol. diacylglycerol kinase (n-C12:0) (EC 2.7.1.107), no gene assigned.
- H2O + 1,2-didodecanoyl-sn-glycerol 3-phosphate -> H+ + ddca + 2-dodecanoyl-sn-glycerol 3-phosphate in the cytosol. Phospholipase A1 (phosphatidate, n-C12:0) (periplasm) (EC 3.1.1.32), no gene assigned.
- H2O + 2-dodecanoyl-sn-glycerol 3-phosphate -> H+ + Glycerol-3-phosphate + ddca in the cytosol. Lysophospholipase L2 (2-acylglycerophosphotidate, n-C12:0) (EC 3.1.1.5), no gene assigned.
- H2O + 1,2-didodecanoyl-sn-glycerol 3-phosphate -> H+ + ddca + 1-dodecanoyl-sn-glycerol 3-phosphate in the cytosol. Phospholipase A2 (phosphatidate, n-C12:0) (periplasm) (EC 3.1.1.4), no gene assigned.
- CTP + 1,2-dioctadec-11-enoyl-sn-glycerol 3-phosphate <-> PPi + CDP-1,2-dioctadec-11-enoylglycerol in the cytosol. CDP-diacylglycerol synthetase (n-C18:1) (EC 2.7.7.41), no gene assigned.
- H2O + 1,2-dioctadec-11-enoyl-sn-glycerol 3-phosphate -> Phosphate + H+ + 1,2-Diacyl-sn-glycerol dioctadec-11-enoyl in the cytosol. Phosphatidate phosphatase (n-C18:1) (EC 3.1.3.4), no gene assigned.
- ATP + 1,2-Diacyl-sn-glycerol dioctadec-11-enoyl -> ADP + 1,2-dioctadec-11-enoyl-sn-glycerol 3-phosphate in the cytosol. diacylglycerol kinase (n-C18:1) (EC 2.7.1.107), no gene assigned.
- H2O + 1,2-dioctadec-11-enoyl-sn-glycerol 3-phosphate -> H+ + octadecenoate + 2-octadec-11-enoyl-sn-glycerol 3-phosphate in the cytosol. Phospholipase A1 (phosphatidate, n-C18:1) (periplasm) (EC 3.1.1.32), no gene assigned.
- H2O + 2-octadec-11-enoyl-sn-glycerol 3-phosphate -> H+ + Glycerol-3-phosphate + octadecenoate in the cytosol. Lysophospholipase L2 (2-acylglycerophosphotidate, n-C18:1) (EC 3.1.1.5), no gene assigned.
- H2O + 1,2-dioctadec-11-enoyl-sn-glycerol 3-phosphate -> H+ + octadecenoate + 1-octadec-11-enoyl-sn-glycerol 3-phosphate in the cytosol. Phospholipase A2 (phosphatidate, n-C18:1) (periplasm) (EC 3.1.1.4), no gene assigned.
- H2O + Octadecenoyl-ACP -> H+ + ACP + octadecenoate in the cytosol. fatty-acyl-ACP hydrolase (EC 3.1.2.14), no gene assigned.
- NADPH + H+ + 3-oxo-cis-vacc-11-enoyl-[acyl-carrier protein] -> NADP + (R)-3-hydroxy-cis-vacc-11-enoyl-[acyl-carrier protein] in the cytosol. 3-oxoacyl-[acyl-carrier-protein] reductase (n-C18:1) (EC 1.1.1.100), no gene assigned.
- H2O + Hexadecenoyl-ACP -> H+ + ACP + hexadecenoate in the cytosol. fatty-acyl-ACP hydrolase (EC 3.1.2.14), no gene assigned.
- NADPH + H+ + 3-oxo-cis-palm-9-eoyl-[acyl-carrier protein] -> NADP + (R)-3-hydroxy-cis-palm-9-eoyl-[acyl-carrier protein] in the cytosol. 3-oxoacyl-[acyl-carrier-protein] reductase (n-C16:1) (EC 1.1.1.100), no gene assigned.
- H2O + Tetradecenoyl-ACP -> H+ + ACP + tetradecenoate in the cytosol. fatty-acyl-ACP hydrolase (EC 3.1.2.14), no gene assigned.
- H2O + 1-tetradecanoyl-sn-glycerol 3-phosphate -> H+ + Glycerol-3-phosphate + Myristic acid in the cytosol. Lysophospholipase L1 (2-acylglycerophosphotidate, n-C14:0) (periplasm) (EC 3.1.1.5), no gene assigned.
- Myristoyl-CoA + 1-tetradecanoyl-sn-glycerol 3-phosphate -> CoA + 1,2-ditetradecanoyl-sn-glycerol 3-phosphate in the cytosol. myristoyl-1-acylglycerol-3-phosphate O-acyltransferase (EC 2.3.1.51), no gene assigned.
- CTP + 1,2-ditetradecanoyl-sn-glycerol 3-phosphate <-> PPi + CDP-1,2-ditetradecanoylglycerol in the cytosol. CDP-diacylglycerol synthetase (n-C14:0) (EC 2.7.7.41), no gene assigned.
- H2O + 1,2-ditetradecanoyl-sn-glycerol 3-phosphate -> Phosphate + H+ + 1,2-Diacyl-sn-glycerol ditetradecanoyl in the cytosol. Phosphatidate phosphatase (n-C14:0) (EC 3.1.3.4), no gene assigned.
- ATP + 1,2-Diacyl-sn-glycerol ditetradecanoyl -> ADP + 1,2-ditetradecanoyl-sn-glycerol 3-phosphate in the cytosol. diacylglycerol kinase (n-C14:0) (EC 2.7.1.107), no gene assigned.
- H2O + 1,2-ditetradecanoyl-sn-glycerol 3-phosphate -> H+ + Myristic acid + 2-tetradecanoyl-sn-glycerol 3-phosphate in the cytosol. Phospholipase A1 (phosphatidate, n-C14:0) (periplasm) (EC 3.1.1.32), no gene assigned.
- H2O + 2-tetradecanoyl-sn-glycerol 3-phosphate -> H+ + Glycerol-3-phosphate + Myristic acid in the cytosol. Lysophospholipase L2 (2-acylglycerophosphotidate, n-C14:0) (EC 3.1.1.5), no gene assigned.
- H2O + 1,2-ditetradecanoyl-sn-glycerol 3-phosphate -> H+ + Myristic acid + 1-tetradecanoyl-sn-glycerol 3-phosphate in the cytosol. Phospholipase A2 (phosphatidate, n-C14:0) (periplasm) (EC 3.1.1.4), no gene assigned.
- NADPH + H+ + 3-Oxooctadecanoyl-[acyl-carrier protein] -> NADP + R-3-Hydroxyoctadecanoyl-acyl-carrierprotein- in the cytosol. 3-oxoacyl-[acyl-carrier-protein] reductase (n-C18:0) (EC 1.1.1.100), no gene assigned.
- H2O + 2-Acyl-sn-glycero-3-phosphoglycerol hexadecanoyl -> H+ + Palmitate + Glycerophosphoglycerol in the cytosol. Lysophospholipase L2 (2-acylglycerophosphoglycerol, n-C16:0) (EC 3.1.1.5), no gene assigned.
- H2O + 2-Acyl-sn-glycero-3-phosphoethanolamine (n-C16:0) -> H+ + Palmitate + Glycerophosphoethanolamine in the cytosol. Lysophospholipase L2 (2-acylglycerophosphoethanolamine, n-C16:0) (EC 3.1.1.5), no gene assigned.
- H2O + phosphatidylethanolamine dihexadecanoyl -> H+ + Palmitate + 1-Acyl-sn-glycero-3-phosphoethanolamine hexadecanoyl in the cytosol. Phospholipase A2 (phosphatidylethanolamine, n-C16:0) (periplasm) (EC 3.1.1.4), no gene assigned.
- H2O + 1-Acyl-sn-glycero-3-phosphoethanolamine hexadecanoyl -> H+ + Palmitate + Glycerophosphoethanolamine in the cytosol. Lysophospholipase L1 (2-acylglycerophosphoethanolamine, n-C16:0) (periplasm) (EC 3.1.1.5), no gene assigned.
- 2 H+ + phosphatidylserine dihexadecanoyl <-> CO2 + phosphatidylethanolamine dihexadecanoyl in the cytosol. Phosphatidylserine decarboxylase (n-C16:0) (EC 4.1.1.65), no gene assigned.
- 12 NADPH + Acetyl-CoA + 17 H+ + 6 Malonyl-CoA -> 5 H2O + 12 NADP + 7 CoA + 6 CO2 + Myristic acid in the cytosol. b-ketoacyl synthetase (n-C14:0) (EC 2.3.1.41), no gene assigned.
- Acetate + Acyl-CoA <-> Acetyl-CoA + Alkanate in the cytosol. Acyl-CoA:acetate CoA-transferase (EC 2.8.3.8), no gene assigned.
- Acetyl-CoA + Carboxybiotin-carboxyl-carrier protein -> Malonyl-CoA + Holo-[carboxylase] in the cytosol. Acetyl-CoA:carbon-dioxide ligase (ADP-forming) (EC 6.4.1.2), no gene assigned.
- 10 NADPH + 14 H+ + 5 Malonyl-CoA + Isobutyryl-CoA -> 4 H2O + 10 NADP + 6 CoA + 5 CO2 + fa1 in the cytosol. KAS1 (EC 2.3.1.41), no gene assigned.
- ATP + CoA + H+ + fa1 -> PPi + AMP + fa1coa in the cytosol. FACOAL140(ISO) (EC 6.2.1.3), no gene assigned.
- ATP + CoA + H+ + fa1 -> PPi + AMP + Iso-C14:0 CoA in the cytosol. fatty-acid--CoA ligase (Iso-C14:0) (EC 6.2.1.3), no gene assigned.
- 12 NADPH + 17 H+ + 6 Malonyl-CoA + Isovaleryl-CoA -> 5 H2O + 12 NADP + 7 CoA + 6 CO2 + fa11 in the cytosol. KAS11 (EC 2.3.1.41), no gene assigned.
- ATP + CoA + H+ + fa11 -> PPi + AMP + fa11coa in the cytosol. FACOAL170(ISO) (EC 6.2.1.3), no gene assigned.
- ATP + CoA + H+ + fa11 -> PPi + AMP + Iso-C17:0 CoA in the cytosol. fatty-acid--CoA ligase (Iso-C17:0) (EC 6.2.1.3), no gene assigned.
- 12 NADPH + 17 H+ + 6 Malonyl-CoA + 2-Methylbutyryl-CoA -> 5 H2O + 12 NADP + 7 CoA + 6 CO2 + fa12 in the cytosol. KAS12 (EC 2.3.1.41), no gene assigned.
- ATP + CoA + H+ + fa12 -> PPi + AMP + fa12coa in the cytosol. FACOAL170(anteiso) (EC 6.2.1.3), no gene assigned.
- ATP + CoA + H+ + fa12 -> PPi + AMP + Anteiso-C17:0 CoA in the cytosol. fatty-acid--CoA ligase (anteiso-C17:0) (EC 6.2.1.3), no gene assigned.
- 10 NADPH + 14 H+ + 5 Malonyl-CoA + Isovaleryl-CoA -> 4 H2O + 10 NADP + 6 CoA + 5 CO2 + fa3 in the cytosol. KAS3 (EC 2.3.1.41), no gene assigned.
- ATP + CoA + H+ + fa3 -> PPi + AMP + fa3coa in the cytosol. FACOAL150(ISO) (EC 6.2.1.3), no gene assigned.
- ATP + CoA + H+ + fa3 -> PPi + AMP + Iso-C15:0 CoA in the cytosol. fatty-acid--CoA ligase (Iso-C15:0) (EC 6.2.1.3), no gene assigned.
- 10 NADPH + 14 H+ + 5 Malonyl-CoA + 2-Methylbutyryl-CoA -> 4 H2O + 10 NADP + 6 CoA + 5 CO2 + fa4 in the cytosol. KAS4 (EC 2.3.1.41), no gene assigned.
- ATP + CoA + H+ + fa4 -> PPi + AMP + fa4coa in the cytosol. FACOAL150(anteiso) (EC 6.2.1.3), no gene assigned.
- ATP + CoA + H+ + fa4 -> PPi + AMP + Anteiso-C15:0 CoA in the cytosol. fatty-acid--CoA ligase (anteiso-C15:0) (EC 6.2.1.3), no gene assigned.
- 12 NADPH + 17 H+ + 6 Malonyl-CoA + Isobutyryl-CoA -> 5 H2O + 12 NADP + 7 CoA + 6 CO2 + fa6 in the cytosol. KAS6 (EC 2.3.1.41), no gene assigned.
- ATP + CoA + H+ + fa6 -> PPi + AMP + fa6coa in the cytosol. FACOAL160(ISO) (EC 6.2.1.3), no gene assigned.
- ATP + CoA + H+ + fa6 -> PPi + AMP + Iso-C16:0 CoA in the cytosol. fatty-acid--CoA ligase (Iso-C16:0) (EC 6.2.1.3), no gene assigned.
- 11 NADPH + 16 H+ + 6 Malonyl-CoA + 2-Methylbutyryl-CoA <-> 5 H2O + 11 NADP + 7 CoA + 6 CO2 + Fatty acid (Anteiso-C17:1) in the cytosol. b-ketoacyl synthetase (Anteiso-C17:1) (EC 2.3.1.41), no gene assigned.
- ATP + CoA + Fatty acid (Anteiso-C17:1) -> PPi + AMP + Anteiso-C17:1 CoA in the cytosol. fatty-acid--CoA ligase (anteiso-C17:1) (EC 6.2.1.3), no gene assigned.
- 16 NADPH + Acetyl-CoA + 23 H+ + 8 Malonyl-CoA -> 7 H2O + 16 NADP + 9 CoA + 8 CO2 + ocdca in the cytosol. b-ketoacyl synthetase (n-C18:0) (EC 2.3.1.41), no gene assigned.
- 15 NADPH + Acetyl-CoA + 22 H+ + 8 Malonyl-CoA -> 7 H2O + 15 NADP + 9 CoA + 8 CO2 + octadecenoate in the cytosol. b-ketoacyl synthetase (n-C18:1) (EC 2.3.1.41), no gene assigned.
- 11 NADPH + 16 H+ + 6 Malonyl-CoA + Isobutyryl-CoA <-> 5 H2O + 11 NADP + 7 CoA + 6 CO2 + Fatty acid (Iso-C16:1) in the cytosol. b-ketoacyl synthetase (Iso-C16:1) (EC 2.3.1.41), no gene assigned.
- ATP + CoA + Fatty acid (Iso-C16:1) -> PPi + AMP + Iso-C16:1 CoA in the cytosol. fatty-acid--CoA ligase (Iso-C16:1) (EC 6.2.1.3), no gene assigned.
- 13 NADPH + Acetyl-CoA + 19 H+ + 7 Malonyl-CoA -> 6 H2O + 13 NADP + 8 CoA + 7 CO2 + hexadecenoate in the cytosol. b-ketoacyl synthetase (n-C16:1) (EC 2.3.1.41), no gene assigned.
- 11 NADPH + 16 H+ + 6 Malonyl-CoA + Isovaleryl-CoA <-> 5 H2O + 11 NADP + 7 CoA + 6 CO2 + Fatty acid (Iso-C17:1) in the cytosol. b-ketoacyl synthetase (Iso-C17:1) (EC 2.3.1.41), no gene assigned.
- ATP + CoA + Fatty acid (Iso-C17:1) -> PPi + AMP + Iso-C17:1 CoA in the cytosol. fatty-acid--CoA ligase (Iso-C17:1) (EC 6.2.1.3), no gene assigned.
- 54.613 H2O + 59.98 ATP + 0.001787 NAD + 4.5e-05 NADH + 0.000335 NADPH + 0.000112 NADP + 0.000168 CoA + 0.01128 NH3 + 0.000223 FAD + 0.000223 Pyridoxal phosphate + 0.000223 S-Adenosyl-L-methionine + 0.000279 Acetyl-CoA + 0.2557 L-Glutamate + 0.000223 Heme + 0.003008 Mn2+ + 0.5953 Glycine + 0.003008 Zn2+ + 0.4991 L-Alanine + 0.2091 GTP + 0.3334 L-Lysine + 0.2342 L-Aspartate + 0.000223 GSH + 0.00376 Sulfate + 0.2874 L-Arginine + 0.1298 CTP + 0.2557 L-Glutamine + 0.2097 L-Serine + 0.000223 TPP + 0.003008 Cu2+ + 0.1493 L-Methionine + 0.1401 UTP + 0.004512 Ca2+ + 0.05523 L-Tryptophan + 0.18 L-Phenylalanine + 0.134 L-Tyrosine + 3.1e-05 Malonyl-CoA + 9.8e-05 Succinyl-CoA + 0.08899 L-Cysteine + 0.000223 Tetrahydrofolate + 0.004512 Cl- + 0.4378 L-Leucine + 0.02481 dATP + 0.03327 Putrescine + 0.0921 L-Histidine + 0.000223 5-10-Methylenetetrahydrofolate + 0.2148 L-Proline + 0.2342 L-Asparagine + 0.003008 Co2+ + 0.4119 L-Valine + 0.2465 L-Threonine + 0.000223 10-Formyltetrahydrofolate + 0.000223 Chorismate + 0.000223 Riboflavin + 0.02561 dGTP + 0.007519 Mg + 0.006744 Spermidine + 0.2823 L-Isoleucine + 0.000223 5-Methyltetrahydrofolate + 0.02561 dCTP + 0.02481 TTP + 0.000223 Siroheme + 5.5e-05 Bactoprenyl diphosphate + 0.006767 Fe2+ + 0.006767 fe3 + 0.001345 two linked disacharide tripeptide murein units (uncrosslinked, middle of chain) + 0.000605 two disacharide linked murein units, tripeptide crosslinked tetrapeptide (A2pm->D-ala) (middle of chain) + 0.005381 two linked disacharide tetrapeptide murein units (uncrosslinked, middle of chain) + 0.005448 two disacharide linked murein units, tetrapeptide corsslinked tetrapeptide (A2pm->D-ala) (middle of chain) + 0.000673 three disacharide linked murein units (tetrapeptide crosslinked tetrapeptide (A2pm->D-ala) & tetrapeptide corsslinked tetrapeptide (A2pm->D-ala)) (middle of chain) -> 59.81 ADP + 58.8062 Phosphate + 0.7498 PPi + 59.81 H+ + Biomass in the cytosol. Biomass_Bacteria, no gene assigned.
- ATP + H2CO3 + Holo-[carboxylase] <-> ADP + Phosphate + H+ + Carboxybiotin-carboxyl-carrier protein in the cytosol. biotin-carboxyl-carrier-protein:carbon-dioxide ligase (ADP-forming) (EC 6.3.4.14), no gene assigned.
- Acetyl-CoA + Heparan sulfate alpha-D-glucosaminide <-> CoA + Heparan sulfate N-acetyl-alpha-D-glucosaminide in the cytosol. Acetyl-CoA:heparan-alpha-D-glucosaminide N-acetyltransferase (EC 2.3.1.78), no gene assigned.
- Acetyl-CoA + D-Glucose -> CoA + 6-Acetyl-D-glucose in the cytosol. D-glucose O-acetyltransferase (EC 2.3.1.79), no gene assigned.
- Acetyl-CoA + Hexanoate <-> Acetate + Hexanoyl-CoA in the cytosol. Acetyl-CoA:hexanoate-CoA transferase (EC 2.8.3.8), no gene assigned.
- Selenocysteine + O-Acetylhomoserine <-> Acetate + H+ + Selenocystathionine in the cytosol. O-Acetylhomoserine succinate-lyase (adding cysteine) (EC 2.5.1.48), no gene assigned.
- H2O + Selenocystathionine <-> NH3 + 2-Oxobutyrate + Selenocysteine in the cytosol. Selenocystathionine Lysteine-lyase (deaminating) (EC 4.4.1.1), no gene assigned.
- 2-Oxobutyrate + 2-Hydroxyethyl-ThPP -> TPP + 2-Aceto-2-hydroxybutanoate in the cytosol. (S)-2-Aceto-2-hydroxybutanoate pyruvate-lyase (carboxylating) (EC 2.2.1.6), no gene assigned.
- TPP + D-Xylulose5-phosphate <-> Glyceraldehyde3-phosphate + 2-(1,2-Dihydroxyethyl)-TPP in the cytosol. D-xylulose-5-phosphate:thiamin diphosphate (EC 2.2.1.1, 2.2.1.3), no gene assigned.
- H2O + Pyruvate + Glyceraldehyde3-phosphate -> Phosphate + CO2 + 1-Deoxy-D-xylulose in the cytosol. Hypothetical enzyme, no gene assigned.
- L-Tyrosine + L-Cysteine + 1-Deoxy-D-xylulose -> H2O + CO2 + NH3 + Pyruvate + 2 H+ + 4-Methyl-5--2-hydroxyethyl-thiazole + 4-Hydroxy-benzylalcohol in the cytosol. thiazole synthesis from xylulose, no gene assigned.
- Pyruvate + H+ + Protein N-pros-phosphohistidine -> Phosphoenolpyruvate + Protein histidine in the cytosol. Phosphoenolpyruvate:protein-L-histidine N-pros-phosphotransferase (EC 2.7.3.9), no gene assigned.
- Phosphoenolpyruvate + CDP -> Pyruvate + CTP in the cytosol. CTP:pyruvate O2-phosphotransferase (EC 2.7.1.40), no gene assigned.
- CoA + Pyruvate + FMN + H+ -> CO2 + Acetyl-CoA + FMNH2 in the cytosol. PDH2 (EC 1.2.7.1), no gene assigned.
- Acetyl-CoA + Spermidine -> CoA + H+ + N8-Acetylspermidine in the cytosol. Spermidine acetyltransferase (N8) (EC 2.3.1.57), no gene assigned.
- 2 Acetyl-CoA + Spermine -> 2 CoA + 2 H+ + N1,N12-Diacetylspermine in the cytosol. Spermidine acetyltransferase (spermine) (EC 2.3.1.57), no gene assigned.
- Acetyl-CoA + 2-Oxoglutarate -> CoA + H+ + trans-homoaconitate in the cytosol. alpha-ketoglutarate:CoA ligase (EC 4.1.3.-), no gene assigned.
- Acetyl-CoA + Histone-L-lysine -> CoA + Acetylhistone in the cytosol. Acetyl-CoA:histone acetyltransferase (EC 2.3.1.48), no gene assigned.
- Acetyl-CoA + Phosphinothricin <-> CoA + N-Acetylphinothricin in the cytosol. acetyl-CoA:phosphinothricin N-acetyltransferase (EC 2.3.1.183), no gene assigned.
- 5-10-Methylenetetrahydrofolate + dUMP + FMNH2 <-> FMN + Tetrahydrofolate + dTMP in the cytosol. TMDSf (EC 2.1.1.45), no gene assigned.
- NAD + Tetrahydrofolate -> NADH + 3 H+ + Folate in the cytosol. 5,6,7,8-Tetrahydrofolate:NAD+ oxidoreductase (EC 1.5.1.3), no gene assigned.
- NADP + Tetrahydrofolate -> NADPH + 3 H+ + Folate in the cytosol. 5,6,7,8-Tetrahydrofolate:NADP+ oxidoreductase (EC 1.5.1.3), no gene assigned.
- Pyruvate + dCTP <-> Phosphoenolpyruvate + dCDP in the cytosol. rxn90004 (EC 2.7.1.40), no gene assigned.
- UDP + Phosphoenolpyruvate -> Pyruvate + UTP in the cytosol. UTP:pyruvate O2-phosphotransferase (EC 2.7.1.40), no gene assigned.
- Pyruvate + TTP <-> Phosphoenolpyruvate + dTDP in the cytosol. rxn90005 (EC 2.7.1.40), no gene assigned.
- Phosphoenolpyruvate + IDP -> Pyruvate + ITP in the cytosol. ITP:pyruvate O2-phosphotransferase (EC 2.7.1.40), no gene assigned.
- ITP + D-fructose-6-phosphate -> IDP + D-fructose-1,6-bisphosphate in the cytosol. ITP:D-fructose-6-phosphate 1-phosphotransferase (EC 2.7.1.11), no gene assigned.
- AMP + ITP <-> ADP + IDP in the cytosol. adentylate kinase (ITP) (EC 2.7.4.3), no gene assigned.
- ITP + Sedoheptulose7-phosphate -> IDP + Sedoheptulose 1,7-bisphosphate in the cytosol. ITP:Sedoheptulose 7-phosphate 1-phosphotransferase (EC 2.7.1.11), no gene assigned.
- UTP + D-fructose-6-phosphate -> UDP + D-fructose-1,6-bisphosphate in the cytosol. UTP:D-fructose-6-phosphate 1-phosphotransferase (EC 2.7.1.11), no gene assigned.
- UTP + Sedoheptulose7-phosphate -> UDP + Sedoheptulose 1,7-bisphosphate in the cytosol. UTP:Sedoheptulose 7-phosphate 1-phosphotransferase (EC 2.7.1.11), no gene assigned.
- UTP + N-Acetyl-D-glucosamine1-phosphate <-> PPi + UDP-N-acetyl-D-galactosamine in the cytosol. UDP-N-acetylglucosamine diphosphorylase (EC 2.7.7.23), no gene assigned.
- H2O + UDP-N-acetyl-D-galactosamine -> UMP + N-Acetyl-D-galactosamine 1-phosphate in the cytosol. UDP-N-acetyl-D-galactosamine pyrophosphohydrolase (periplasm) (EC 3.6.1.45), no gene assigned.
- Undecaprenylphosphate + UDP-N-acetylmuramoyl-L-alanyl-D-glutamyl-L-lysyl-D-alanyl-D-alanine <-> UMP + N-acetylmuramoyl-L-alanyl-D-glutamyl-L-lysyl-D-alanyl-D-alanine-diphosphoundecaprenol in the cytosol. UDPMurAc(oyl-L-Ala-D-gamma-Glu-L-Lys-D-Ala-D-Ala):undecaprenyl- (EC 2.7.8.13), no gene assigned.
- UDP-N-acetylglucosamine + N-acetylmuramoyl-L-alanyl-D-glutamyl-L-lysyl-D-alanyl-D-alanine-diphosphoundecaprenol <-> UDP + Undecaprenyl-diphospho-N-acetylmuramoyl-(N-acetylglucosamine)-L-alanyl-D-glutamyl-L-lysyl-D-alanyl-D-alanine in the cytosol. UDP-N-acetylglucosamine-N-acetylmuramyl-(pentapeptide)pyrophosphoryl-undecaprenol N-acetylglucosamine transferase (EC 2.4.1.227), no gene assigned.
- ATP + NH3 + Undecaprenyl-diphospho-N-acetylmuramoyl-(N-acetylglucosamine)-L-alanyl-D-glutamyl-L-lysyl-D-alanyl-D-alanine -> ADP + Phosphate + H+ + Undecaprenyl-diphospho-N-acetylmuramoyl-(N-acetylglucosamine)-L-alanyl-D-glutaminyl-L-lysyl-D-alanyl-D-alanine in the cytosol. Undecaprenyl-diphospho-N-acetylmuramoyl-(N-acetylglucosamine)- (EC 6.3.1.2), no gene assigned.
- H2O + N-Acetyl-D-galactosamine 1-phosphate -> Phosphate + H+ + N-Acetyl-D-chondrosamine in the cytosol. N-acetyl-D-galactosamine 1-phosphatase (periplasm) (EC 3.1.3.10), no gene assigned.
- CTP + D-fructose-6-phosphate -> CDP + D-fructose-1,6-bisphosphate in the cytosol. CTP:D-fructose-6-phosphate 1-phosphotransferase (EC 2.7.1.11), no gene assigned.
- CTP + Sedoheptulose7-phosphate -> CDP + Sedoheptulose 1,7-bisphosphate in the cytosol. CTP:Sedoheptulose 7-phosphate 1-phosphotransferase (EC 2.7.1.11), no gene assigned.
- CTP + N-Acylneuraminate -> PPi + CMP-N-acylneuraminate in the cytosol. CTP:N-acylneuraminate cytidylyltransferase (EC 2.7.7.43), no gene assigned.
- CTP + flavodoxin (reduced) <-> H2O + dCTP + flavodoxin (oxidized) in the cytosol. ribonucleoside-triphosphate reductase (CTP) (flavodoxin), no gene assigned.
- NADPH + H+ + flavodoxin (oxidized) <-> NADP + flavodoxin (reduced) in the cytosol. flavodoxin reductase (NADPH) (EC 1.18.1.2), no gene assigned.
- ATP + flavodoxin (reduced) <-> H2O + dATP + flavodoxin (oxidized) in the cytosol. ribonucleoside-triphosphate reductase (ATP) (flavodoxin), no gene assigned.
- H+ + dATP + 3-Phosphoglycerate <-> dADP + 1,3-Bisphospho-D-glycerate in the cytosol. rxn90003 (EC 2.7.2.3), no gene assigned.
- H2O + 1,3-Bisphospho-D-glycerate -> Phosphate + 2 H+ + 3-Phosphoglycerate in the cytosol. 3-Phospho-D-glyceroyl phosphate phosphohydrolase (EC 3.6.1.7), no gene assigned.
- H+ + 3-Phosphoglycerate + dGTP <-> 1,3-Bisphospho-D-glycerate + dGDP in the cytosol. rxn90002 (EC 2.7.2.3), no gene assigned.
- CTP + Mevalonic acid -> CDP + 5-phosphomevalonate in the cytosol. mevalonate kinase (ctp) (EC 2.7.1.36), no gene assigned.
- CTP + L-Cysteine + 4-phosphopantothenate -> Phosphate + H+ + CDP + (R)-4'-Phosphopantothenoyl-L-cysteine in the cytosol. phosphopantothenate-cysteine ligase (EC 6.3.2.5), no gene assigned.
- NAD + 4-Hydroxy-benzylalcohol <-> NADH + H+ + p-Hydroxybenzaldehyde in the cytosol. 4-hydroxy-benzyl-alcohol dehydrogenase, no gene assigned.
- TPP + Sedoheptulose7-phosphate <-> ribose-5-phosphate + 2-(1,2-Dihydroxyethyl)-TPP in the cytosol. D-Sedoheptulose-7-phosphate:thiamin diphosphate (EC 2.2.1.1), no gene assigned.
- CoA + 2-Oxobutyrate + Oxidizedferredoxin <-> CO2 + H+ + Propionyl-CoA + Reducedferredoxin in the cytosol. 2-oxobutanoate:ferredoxin 2-oxidoreductase (CoA-propionylating) (EC 1.2.7.1, 1.2.7.2), no gene assigned.
- 2 L-Glutamate + Oxidizedferredoxin <-> 2-Oxoglutarate + L-Glutamine + 2 H+ + Reducedferredoxin in the cytosol. L-Glutamate:ferredoxin oxidoreductase (transaminating) (EC 1.4.7.1), no gene assigned.
- 2-Oxoglutarate + 4-Hydroxy-L-glutamate <-> L-Glutamate + 4-Hydroxy-2-oxoglutarate in the cytosol. 4-Hydroxy-L-glutamate:2-oxoglutarate aminotransferase (EC 2.6.1.23, 2.6.1.1), no gene assigned.
- ATP + L-Glutamate + 10-Formyltetrahydrofolate -> ADP + Phosphate + H+ + 10-Formyl-THF-L-glutamate in the cytosol. 10-Formyltetrahydrofolate:L-glutamate ligase (ADP-forming) (EC 6.3.2.12, 6.3.2.17), no gene assigned.
- ATP + L-Glutamate + 10-Formyl-THF-L-glutamate -> ADP + Phosphate + H+ + 10-Formyl-THF-polyglutamate in the cytosol. 10-Formyltetrahydrofolyl L-glutamate:L-glutamate gamma-ligase (EC 6.3.2.17), no gene assigned.
- L-Glutamate + Aromatic oxo acid -> 2-Oxoglutarate + 3 H+ + Aromatic amino acid in the cytosol. Aromatic-amino-acid:2-oxoglutarate aminotransferase (EC 2.6.1.57), no gene assigned.
- NADPH + CO2 + 2-Oxoglutarate -> NADP + 2 H+ + Oxalosuccinate in the cytosol. Oxalosuccinate:NADP+ oxidoreductase (decarboxylating) (EC 1.1.1.42), no gene assigned.
- CO2 + H+ + Succinyl-CoA + Reducedferredoxin <-> CoA + 2-Oxoglutarate + Oxidizedferredoxin in the cytosol. 2-oxoglutarate synthase (rev) (EC 1.2.7.3), no gene assigned.
- NADH + 2-Oxoglutarate + H+ -> NAD + 2-Hydroxyglutarate in the cytosol. rxn11732 (EC 1.1.1.95), no gene assigned.
- 2 Oxidizedferredoxin + H2 -> 2 H+ + 2 Reducedferredoxin in the cytosol. Reduced ferredoxin:H+ oxidoreductase (EC 1.12.7.2), no gene assigned.
- NADP + H+ + Reducedferredoxin <-> NADPH + Oxidizedferredoxin in the cytosol. Ferredoxin:NADP+ oxidoreductase (EC 1.18.1.2), no gene assigned.
- ATP + D-Fructose -> ADP + D-fructose-6-phosphate in the cytosol. ATP:D-fructose 6-phosphotransferase (EC 2.7.1.1, 2.7.1.4), no gene assigned.
- PPi + D-fructose-6-phosphate -> Phosphate + H+ + D-fructose-1,6-bisphosphate in the cytosol. Pyrophosphate:D-fructose-6-phosphate 1-phosphotransferase (EC 2.7.1.90), no gene assigned.
- D-glucose-6-phosphate <-> D-fructose-6-phosphate in the cytosol. D-Glucose-6-phosphate ketol-isomerase (EC 5.3.1.9), no gene assigned.
- NADP + trans-1,2-Dihydrobenzene-1,2-diol -> NADPH + H+ + Catechol in the cytosol. trans-1,2-dihydrobenzene-1,2-diol:NADP+ oxidoreductase (EC 1.3.1.20), no gene assigned.
- H2O + cellobiose 6-phoshate -> D-Glucose + D-glucose-6-phosphate in the cytosol. 6-Phospho-beta-D-glucosyl-(1,4)-D-gluxose glucohydrolase (EC 3.2.1.86), no gene assigned.
- Maltose + Maltohexaose <-> D-Glucose + Maltoheptaose in the cytosol. Amylomaltase (maltohexaose) (EC 2.4.1.25), no gene assigned.
- ATP + D-Glucose -> ADP + beta-D-Glucose 6-phosphate in the cytosol. Glucokinase (EC 2.7.1.2), no gene assigned.
- H2O + alpha-Methyl-D-glucoside <-> D-Glucose + Methanol in the cytosol. beta-glucosidase (methyl-alpha-D-glucoside) (EC 3.2.1.21), no gene assigned.
- H2O + beta-Methylglucoside <-> D-Glucose + Methanol in the cytosol. beta-glucosidase (EC 3.2.1.21), no gene assigned.
- H2O + Protein glutamate methyl ester <-> H+ + Methanol + Protein glutamate in the cytosol. Protein-L-glutamate-O4-methyl-ester acylhydrolase (EC 3.1.1.61), no gene assigned.
- S-Adenosyl-L-methionine + Protein glutamate -> S-Adenosyl-homocysteine + Protein glutamate methyl ester in the cytosol. S-Adenosyl-L-methionine:protein-L-glutamate O-methyltransferase (EC 2.1.1.80), no gene assigned.
- 2 S-Adenosyl-L-methionine + 2 H+ + Uroporphyrin III <-> 2 S-Adenosyl-homocysteine + Sirohydrochlorin in the cytosol. S-Adenosyl-L-methionine:uroporphyrin-III C-methyltransferase (EC 2.1.1.107), no gene assigned.
- 2 S-Adenosyl-L-methionine + UroporphyrinogenIII <-> 2 S-Adenosyl-homocysteine + 4 H+ + Sirohydrochlorin in the cytosol. uroporphyrinogen methyltransferase (EC 2.1.1.107), no gene assigned.
- Fe2+ + Sirohydrochlorin <-> 2 H+ + Siroheme in the cytosol. sirohydrochlorin ferrochelatase, no gene assigned.
- H2O + Glycerophosphodiester -> Alcohol + Glycerol-3-phosphate in the cytosol. Glycerophosphodiester glycerophosphohydrolase (EC 3.1.4.46), no gene assigned.
- H2O + Alcohol + R-S-S-R -> 2 RSH + ROOH in the cytosol. thiol-containing-reductant:hydroperoxide oxidoreductase (EC 1.11.1.15), no gene assigned.
- 2 RSH + ROOH <-> H2O + ROH + R-S-S-R in the cytosol. thiol-containing-reductant:hydroperoxide oxidoreductase (EC 1.11.1.15), no gene assigned.
- 2 S + Dethiobiotin -> BIOT + H2S in the cytosol. Dethiobiotin:sulfur sulfurtransferase (EC 2.8.1.6), no gene assigned.
- ATP + H+ + BIOT + Apo-[acetyl-CoA carboxylase] -> PPi + AMP + Holo-[acetyl-CoA carboxylase] in the cytosol. Biotin:apo-[acetyl-CoA:carbondioxide ligase (ADP-forming)] ligase (EC 6.3.4.15), no gene assigned.
- H2O + sn-glycero-3-Phospho-1-inositol -> Glycerol-3-phosphate + L-Inositol in the cytosol. sn-Glycero-3-phospho-1-inositol glycerophosphohydrolase (EC 3.1.4.44, 3.1.4.46), no gene assigned.
- 5-10-Methylenetetrahydrofolate + FADH2 <-> FAD + 5-Methyltetrahydrofolate in the cytosol. 5-Methyltetrahyfrofolate:(acceptor) oxidoreductase (EC 1.5.1.20, 1.7.99.5), no gene assigned.
- H2O + Arylsulfate -> Sulfate + H+ + Phenol in the cytosol. Phenol sulfate sulfohydrolase (EC 3.1.6.1), no gene assigned.
- H2O + S-Ribosylhomocysteine -> D-Ribose + Homocysteine in the cytosol. S-(5-deoxy-D-ribos-5-yl)-L-homocysteine homocysteine-lyase (EC 4.4.1.21), no gene assigned.
- Citrate <-> Isocitrate in the cytosol. citrate hydro-lyase (EC 4.2.1.3), no gene assigned.
- H2O + Lactose-6-phosphate -> Phosphate + H+ + LACT in the cytosol. Lactose 6-phosphate galactohydrolase (EC 3.2.1.23), no gene assigned.
- H2O + LACT -> D-Glucose + Galactose in the cytosol. Lactose galactohydrolase (EC 3.2.1.108, 3.2.1.23), no gene assigned.
- beta D-Galactose <-> Galactose in the cytosol. aldose-1-epimerase (EC 5.1.3.3), no gene assigned.
- NAD + Dihydrolipoamide <-> NADH + H+ + Lipoamide in the cytosol. Dihydrolipoamide:NAD+ oxidoreductase (EC 1.8.1.4), no gene assigned.
- H2O + Brachiose -> 2 D-Glucose in the cytosol. Isomaltose 6-alpha-D-glucanohydrolase (EC 3.2.1.10), no gene assigned.
- H2O + N-Sulfo-D-glucosamine -> Sulfate + GLUM in the cytosol. N-Sulfo-D-glucosamine sulfohydrolase (EC 3.10.1.1), no gene assigned.
- NADH + H+ + 3-Oxo-2-methylpropanoate -> NAD + 3-Hydroxyisobutyrate in the cytosol. 3-Hydroxy-2-methylpropanoate:NAD+ oxidoreductase (EC 1.1.1.31, 1.1.1.35), no gene assigned.
- H2O + Pyrimidine 5'-nucleotide -> 3 H+ + ribose-5-phosphate + Pyrimidine in the cytosol. Pyrimidine-5'-nucleotide phosphoribo(deoxyribo)hydrolase (EC 3.2.2.10), no gene assigned.
- Phosphate + N-D-Ribosylpyrimidine <-> Pyrimidine + Ribose 1-phosphate in the cytosol. Pyrimidine-nucleoside:orthophosphate alpha-D-ribosyltransferase (EC 2.4.2.2), no gene assigned.
- Phosphate + H+ + Nebularine <-> Purine + Ribose 1-phosphate in the cytosol. Purine nucleoside:orthophosphate ribosyltransferase (EC 2.4.2.1), no gene assigned.
- NADPH + H+ + 5-Dehydroshikimate -> NADP + Shikimate in the cytosol. Shikimate:NADP+ 5-oxidoreductase (EC 1.1.1.25), no gene assigned.
- Succinate + Cystathionine <-> L-Cysteine + O-Succinyl-L-homoserine in the cytosol. O-Succinyl-L-homoserine succinate-lyase (adding cysteine) (EC 2.5.1.48, 4.2.99.9), no gene assigned.
- H2O + L-Arabinono-1,5-lactone -> H+ + L-Arabinonate in the cytosol. L-Arabinono-1,5-lactone lactonohydrolase (EC 3.1.1.17), no gene assigned.
- H2O + Oleate -> (R)-10-Hydroxystearate in the cytosol. (R)-10-Hydroxystearate 10-hydro-lyase (EC 4.2.1.53), no gene assigned.
- H2O + D-O-Phosphoserine -> Phosphate + H+ + D-Serine in the cytosol. D-O-Phosphoserine phosphohydrolase (EC 3.1.3.3), no gene assigned.